One subsystem of 1232659.5 (emmamglass/PATHGENN), a genome-scale metabolic model of Haemophilus influenzae 2019: 7 reactions and 13 genes.
The model file names no subsystems; reactions are grouped by the subsystem or pathway that their identifiers have in BiGG, VMH, KEGG or MetaCyc, so a group may be only a fragment of its pathway.
Gene identifiers with a prefix, such as hik:HifGL_000899, appear to be sequence matches in KEGG and can belong to other species.

- Succinate + ATP + CoA ⇌ Succinyl-CoA + ADP + Phosphate in the cytosol. Succinate Thiokinase (EC 6.2.1.5), encoded by hik:HifGL_000899 or hik:HifGL_000898.
- Dihydrolipoamide-E + Succinyl-CoA ⇌ S-Succinyldihydrolipoamide-E + CoA in the cytosol. 2-oxoacid dehydrogenase family protein (EC 2.3.1.61), encoded by hiq:CGSHiGG_01995.
- 3-Carboxy-1-hydroxypropyl-ThPP + Enzyme N6-(lipoyl)lysine ⇌ TPP + S-Succinyldihydrolipoamide-E in the cytosol. 2-oxoglutarate dehydrogenase E1 component, putative / oxoglutarate decarboxylase, putative / alpha-ketoglutaric dehydrogenase, putative (EC 1.2.4.2), encoded by hia:H733_0822.
- 2-Oxoglutarate + TPP + H+ → 3-Carboxy-1-hydroxypropyl-ThPP + CO2 in the cytosol. 2-Oxoglutarate Dehydrogenase E1 Component, Putative / Oxoglutarate Decarboxylase, Putative / Alpha-Ketoglutaric Dehydrogenase, Putative (EC 1.2.4.2), encoded by hia:H733_0822.
- Succinate + Q ⇌ Fumarate + QH2 in the cytosol. Complex_II (EC 1.3.5.1), encoded by lhk:LHK_02418 or hiu:HIB_09680 or hin:HI0834 or caba:SBC2_75270 or hpr:PARA_05120 or hin:HI0832 or hiq:CGSHiGG_07670.
- L-Malate ⇌ H2O + Fumarate in the cytosol. Fumarate Hydratase (EC 4.2.1.2), encoded by hit:NTHI1749.
- NAD + L-Malate ⇌ NADH + Oxaloacetate + H+ in the cytosol. Malate Dehydrogenase (Nad) (EC 1.1.1.299, 1.1.1.37), encoded by hip:CGSHiEE_05985.

Subsystem: Citrate cycle (TCA cycle)